GCF_001423985 (apachecolab/GEM-Generation-Pipeline): Alanine and Aspartate Metabolism
Organism: an organism or community that the file does not name
7 reactions and 7 genes.
The model file names no subsystems; reactions are grouped by the subsystem or pathway that their identifiers have in BiGG, VMH, KEGG or MetaCyc, so a group may be only a fragment of its pathway.

1. Alanine racemase (ALAR), EC 5.1.1.1
   L-Alanine <=> D-Alanine  (cytosol)
   Genes: WP_056066725.1 or WP_056067774.1

2. L-alanine transaminase (ALATA_L), EC 2.6.1.2
   2-Oxoglutarate + L-Alanine <=> L-Glutamate + Pyruvate  (cytosol)
   Genes: WP_056072369.1 or WP_056073912.1

3. Aspartate transaminase (ASPTA), EC 2.6.1.1
   2-Oxoglutarate + L-Aspartate <=> L-Glutamate + Oxaloacetate  (cytosol)
   Genes: WP_056068229.1 or WP_056073912.1

4. L-asparaginase (ASNNpp), EC 3.5.1.1, 3.5.1.38, 3.5.5.4
   L-Asparagine + H2O => L-Aspartate + Ammonium  (periplasm)
   Genes: WP_056072505.1

5. L-asparaginase (ASNN), EC 3.5.1.1, 3.5.1.38, 3.5.5.4
   L-Asparagine + H2O => L-Aspartate + Ammonium  (cytosol)
   Genes: WP_056072505.1

6. Asparagine synthase (glutamine-hydrolysing) (ASNS1), EC 6.3.5.4
   L-Aspartate + ATP + L-Glutamine + H2O => AMP + L-Asparagine + L-Glutamate + H+ + Diphosphate  (cytosol)
   Genes: WP_056072881.1

7. Asparagine synthetase (ASNS2), EC 6.3.1.1, 6.3.5.4
   L-Aspartate + ATP + Ammonium => AMP + L-Asparagine + H+ + Diphosphate  (cytosol)
   Genes: WP_056072881.1

Genes: WP_056066725.1, WP_056067774.1, WP_056072369.1, WP_056073912.1, WP_056072505.1, WP_056072881.1, WP_056068229.1